One subsystem of AGORA2 Staphylococcus aureus M1309, a genome-scale metabolic model of Staphylococcus aureus M1309, version 2.01: 7 reactions and 9 genes.

- Formate + NAD+ → CO2 + NADH in the cytosol. Formate Dehydrogenase (EC 1.2.1.2), encoded by WWM_RS15510 or WWM_RS04745 or WWM_RS15370.
- CO2 + glycolaldehyde → H+ + 3-hydroxypyruvate in the cytosol. Glycoaldehyde:CO2 ligase (EC 4.1.1.40), no gene assigned.
- Oxidized ferredoxin + 2 L-glutamate ⇌ 2-Oxoglutarate + Reduced ferredoxin + L-glutamine in the cytosol. glu-L[c]:ferredoxin oxidoreductase (transaminating) (EC 1.4.7.1), encoded by WWM_RS16250.
- glyoxylate + H2O + NAD+ → 2 H+ + NADH + oxalate(2-) in the cytosol. Glyoxylate Oxidase, encoded by WWM_RS13700 or WWM_RS14590.
- glyoxylate + H+ + NADH → glycolate + NAD+ in the cytosol. Glycolate dehydrogenase (NAD) (EC 1.1.1.26), encoded by (WWM_RS15485 or WWM_RS08060) and (WWM_RS15485 or WWM_RS08060).
- glyoxylate + H+ + NADPH → glycolate + NADP+ in the cytosol. Glycolate Dehydrogenase (NADP) (EC 1.1.1.79), encoded by (WWM_RS08060 or WWM_RS15485) and (WWM_RS15485 or WWM_RS08060).
- 2-phosphonatoglycolate(3-) + H2O → glycolate + phosphate in the cytosol. Phosphoglycolate Phosphatase (EC 3.1.3.18), encoded by WWM_RS15565.

Genes: WWM_RS15510, WWM_RS04745, WWM_RS15370, WWM_RS16250, WWM_RS13700, WWM_RS14590, WWM_RS15485, WWM_RS08060, WWM_RS15565

Subsystem: Glyoxylate and dicarboxylate metabolism